EMBL GEMs Anaerococcus tetradius ATCC 35098: Cell Envelope Biosynthesis
Organism: Anaerococcus tetradius ATCC 35098
38 reactions and 20 genes.
The model file names no subsystems; reactions are grouped by the subsystem or pathway that their identifiers have in BiGG, VMH, KEGG or MetaCyc, so a group may be only a fragment of its pathway.

1. Acyl-[acyl-carrier-protein] synthetase  (n-C14:1) (AACPS2), EC 6.2.1.20
   Acyl carrier protein + ATP + Tetradecenoate (n-C14:1) → AMP + Diphosphate + Cis-tetradec-7-enoyl-[acyl-carrier protein] (n-C14:1)  (cytosol)

2. Acyl-[acyl-carrier-protein] synthetase  (n-C16:0) (AACPS3), EC 6.2.1.20
   Acyl carrier protein + ATP + Hexadecanoate (n-C16:0) → AMP + Palmitoyl-ACP (n-C16:0ACP) + Diphosphate  (cytosol)

3. Acyl-[acyl-carrier-protein] synthetase  (n-C18:1) (AACPS5)
   Acyl carrier protein + ATP + Octadecenoate (n-C18:1) → AMP + Cis-octadec-11-enoyl-[acyl-carrier protein] (n-C18:1) + Diphosphate  (cytosol)

4. Acyl-[acyl-carrier-protein] synthetase  (n-C18:0) (AACPS6), EC 6.2.1.20
   Acyl carrier protein + ATP + Octadecanoate (n-C18:0) → AMP + Octadecanoyl-ACP (n-C18:0ACP) + Diphosphate  (cytosol)

5. Acyl-[acyl-carrier-protein] synthetase  (n-C12:0) (AACPS7), EC 6.2.1.
   Acyl carrier protein + ATP + Dodecanoate (n-C12:0) → AMP + Dodecanoyl-ACP (n-C12:0ACP) + Diphosphate  (cytosol)

6. D-alanine-D-alanine ligase (reversible) (ALAALAr), EC 6.3.2.4
   2 D-Alanine + ATP ⇌ ADP + D-Alanyl-D-alanine + H+ + Phosphate  (cytosol)
   Genes: WP_004837129.1

7. UDP-N-acetylmuramoyl-L-alanyl-D-glutamyl-meso-2,6-diaminopimeloyl-D-alanyl-D-alanine synthetase (UGMDDS), EC 6.3.2.10
   D-Alanyl-D-alanine + ATP + UDP-N-acetylmuramoyl-L-alanyl-D-gamma-glutamyl-meso-2,6-diaminopimelate → ADP + H+ + Phosphate + UDP-N-acetylmuramoyl-L-alanyl-D-glutamyl-meso-2,6-diaminopimeloyl-D-alanyl-D-alanine  (cytosol)
   Genes: WP_004837128.1

8. Phospho-N-acetylmuramoyl-pentapeptide-transferase (meso-2,6-diaminopimelate) (PAPPT3), EC 2.7.8.13
   Undecaprenyl phosphate + UDP-N-acetylmuramoyl-L-alanyl-D-glutamyl-meso-2,6-diaminopimeloyl-D-alanyl-D-alanine → Undecaprenyl-diphospho-N-acetylmuramoyl-L-alanyl-D-glutamyl-meso-2,6-diaminopimeloyl-D-alanyl-D-alanine + UMP  (cytosol)
   Genes: WP_004836330.1

9. UDP-N-acetylglucosamine-N-acetylmuramyl-(pentapeptide)pyrophosphoryl-undecaprenol N-acetylglucosamine transferase (UAGPT3), EC 2.4.1.227
   UDP-N-acetyl-D-glucosamine + Undecaprenyl-diphospho-N-acetylmuramoyl-L-alanyl-D-glutamyl-meso-2,6-diaminopimeloyl-D-alanyl-D-alanine → H+ + Undecaprenyl-diphospho-N-acetylmuramoyl-(N-acetylglucosamine)-L-ala-D-glu-meso-2,6-diaminopimeloyl-D-ala-D-ala + UDP  (cytosol)
   Genes: WP_004836327.1

10. Fatty-acid-CoA thioesterase (tetradecanoate) (FACOAE140), EC 3.1.2.2
   H2O + Tetradecanoyl-CoA (n-C14:0CoA) → CoA + H+ + Tetradecanoate (n-C14:0)  (cytosol)

11. Acyl-[acyl-carrier-protein] synthetase (n-C14:0) (AACPS1), EC 6.2.1.20
   Acyl carrier protein + ATP + Tetradecanoate (n-C14:0) → AMP + Myristoyl-ACP (n-C14:0ACP) + Diphosphate  (cytosol)

12. Fatty-acid-CoA ligase (hexadecenoate transport via vectoral Co-A coupling) (FACOAL161t2pp)
   ATP [cytosol] + CoA [cytosol] + H+ [periplasm] + Hexadecenoate (n-C16:1) [periplasm] → AMP [cytosol] + H+ [cytosol] + Hexadecenoyl-CoA (n-C16:1CoA) [cytosol] + Diphosphate [cytosol]

13. Fatty-acid-CoA thioesterase (hexadecenoate) (FACOAE161)
   H2O + Hexadecenoyl-CoA (n-C16:1CoA) → CoA + H+ + Hexadecenoate (n-C16:1)  (cytosol)

14. Acyl-[acyl-carrier-protein] synthetase  (n-C16:1) (AACPS4)
   Acyl carrier protein + ATP + Hexadecenoate (n-C16:1) → AMP + Cis-hexadec-9-enoyl-[acyl-carrier protein] (n-C16:1) + Diphosphate  (cytosol)

15. Fatty-acid-CoA ligase (octadecanoate transport via vectoral Co-A coupling) (FACOAL180t2pp)
   ATP [cytosol] + CoA [cytosol] + H+ [periplasm] + Octadecanoate (n-C18:0) [periplasm] → AMP [cytosol] + H+ [cytosol] + Diphosphate [cytosol] + Stearoyl-CoA (n-C18:0CoA) [cytosol]

16. Glucosamine-1-phosphate N-acetyltransferase (G1PACT), EC 2.3.1.157
   Acetyl-CoA + D-Glucosamine 1-phosphate → N-Acetyl-D-glucosamine 1-phosphate + CoA + H+  (cytosol)
   Genes: WP_004835951.1

17. UDP-N-acetylglucosamine diphosphorylase (UAGDP), EC 2.7.7.23
   N-Acetyl-D-glucosamine 1-phosphate + H+ + UTP → Diphosphate + UDP-N-acetyl-D-glucosamine  (cytosol)
   Genes: WP_004835951.1

18. UDP-N-acetylglucosamine 1-carboxyvinyltransferase (UAGCVT), EC 2.5.1.7
   Phosphoenolpyruvate + UDP-N-acetyl-D-glucosamine → Phosphate + UDP-N-acetyl-3-O-(1-carboxyvinyl)-D-glucosamine  (cytosol)
   Genes: WP_004836216.1

19. UDP-N-acetylenolpyruvoylglucosamine reductase (UAPGR), EC 1.3.1.98
   H+ + NADPH + UDP-N-acetyl-3-O-(1-carboxyvinyl)-D-glucosamine → NADP+ + UDP-N-acetylmuramate  (cytosol)
   Genes: WP_004837701.1

20. UDP-N-acetylmuramoyl-L-alanine synthetase (UAMAS), EC 6.3.2.8
   L-Alanine + ATP + UDP-N-acetylmuramate → ADP + H+ + Phosphate + UDP-N-acetylmuramoyl-L-alanine  (cytosol)
   Genes: WP_004835948.1

21. UDP-N-acetylmuramoyl-L-alanyl-D-glutamate synthetase (UAMAGS), EC 6.3.2.9
   ATP + D-Glutamate + UDP-N-acetylmuramoyl-L-alanine → ADP + H+ + Phosphate + UDP-N-acetylmuramoyl-L-alanyl-D-glutamate  (cytosol)
   Genes: WP_004836329.1

22. UDP-N-acetylmuramoyl-L-alanyl-D-glutamyl-meso-2,6-diaminopimelate synthetase (UAAGDS), EC 6.3.2.13
   Meso-2,6-Diaminoheptanedioate + ATP + UDP-N-acetylmuramoyl-L-alanyl-D-glutamate → ADP + H+ + Phosphate + UDP-N-acetylmuramoyl-L-alanyl-D-gamma-glutamyl-meso-2,6-diaminopimelate  (cytosol)
   Genes: WP_004835936.1 or WP_004836767.1

23. Glutamine-fructose-6-phosphate transaminase (GF6PTA), EC 2.6.1.16
   D-Fructose 6-phosphate + L-Glutamine → D-Glucosamine 6-phosphate + L-Glutamate  (cytosol)
   Genes: WP_004836529.1

24. Phosphoglucosamine mutase (PGAMT), EC 5.4.2.10
   D-Glucosamine 1-phosphate ⇌ D-Glucosamine 6-phosphate  (cytosol)
   Genes: WP_004836273.1

25. Glutamate racemase (GLUR), EC 5.1.1.3
   D-Glutamate ⇌ L-Glutamate  (cytosol)
   Genes: WP_004837211.1

26. Murein D,D-carboxypeptidase (murein5p3p) (periplasm) (MDDCP5ex), EC 3.4.16.4
   H2O + Two linked disacharide pentapeptide and tripeptide murein units (uncrosslinked, middle of chain) → D-Alanine + Two linked disacharide tetrapeptide and tripeptide murein units (uncrosslinked, middle of chain)  (extracellular space)
   Genes: WP_004836445.1 or WP_004837570.1

27. Murein polymerizing transglycosylase (MPTGex)
   2 Undecaprenyl-diphospho-N-acetylmuramoyl-(N-acetylglucosamine)-L-ala-D-glu-meso-2,6-diaminopimeloyl-D-ala-D-ala → 2 H+ + Two linked disacharide pentapeptide murein units (uncrosslinked, middle of chain) + 2 Undecaprenyl diphosphate  (extracellular space)
   Genes: WP_040349264.1

28. Murein crosslinking transpeptidase 1A:(A2pm->D-ala) (periplasm) (MCTP1Aex)
   Two linked disacharide pentapeptide murein units (uncrosslinked, middle of chain) → D-Alanine + Two disacharide linked murein units, pentapeptide crosslinked tetrapeptide (A2pm->D-ala) (middle of chain)  (extracellular space)
   Genes: WP_040349264.1

29. Murein D,D-carboxypeptidase (murein5px4p) (periplasm) (MDDCP1ex), EC 3.4.16.4
   H2O + Two disacharide linked murein units, pentapeptide crosslinked tetrapeptide (A2pm->D-ala) (middle of chain) → D-Alanine + Two disacharide linked murein units, tetrapeptide corsslinked tetrapeptide (A2pm->D-ala) (middle of chain)  (extracellular space)
   Genes: WP_004836445.1 or WP_004837570.1

30. Murein crosslinking transpeptidase 1B:(A2pm->A2pm) (periplasm) (MCTP1Bex)
   Two linked disacharide pentapeptide murein units (uncrosslinked, middle of chain) → D-Alanyl-D-alanine + Two disacharide linked murein units, pentapeptide corsslinked tripeptide (A2pm->A2pm) (middle of chain)  (extracellular space)
   Genes: WP_040349264.1

31. Murein D,D-carboxypeptidase (murein5p5p) (periplasm) (MDDCP3ex), EC 3.4.16.4
   H2O + Two linked disacharide pentapeptide murein units (uncrosslinked, middle of chain) → D-Alanine + Two linked disacharide pentapeptide and tetrapeptide murein units (uncrosslinked, middle of chain)  (extracellular space)
   Genes: WP_004836445.1 or WP_004837570.1

32. Murein D,D-carboxypeptidase (murein5p4p) (periplasm) (MDDCP4ex), EC 3.4.16.4
   H2O + Two linked disacharide pentapeptide and tetrapeptide murein units (uncrosslinked, middle of chain) → D-Alanine + Two linked disacharide tetrapeptide murein units (uncrosslinked, middle of chain)  (extracellular space)
   Genes: WP_004836445.1 or WP_004837570.1

33. Murein polymerizing transglycosylase 2 (three linked units) (MPTG2ex)
   Two linked disacharide pentapeptide murein units (uncrosslinked, middle of chain) + Undecaprenyl-diphospho-N-acetylmuramoyl-(N-acetylglucosamine)-L-ala-D-glu-meso-2,6-diaminopimeloyl-D-ala-D-ala → H+ + Three linked disacharide pentapeptide murein units (uncrosslinked, middle of chain) + Undecaprenyl diphosphate  (extracellular space)
   Genes: WP_040349264.1

34. Murein crosslinking transpeptidase 1A:(A2pm->D-ala) (periplasm) (MCTP2Aex)
   Three linked disacharide pentapeptide murein units (uncrosslinked, middle of chain) → 2 D-Alanine + Three disacharide linked murein units (pentapeptide crosslinked tetrapeptide (A2pm->D-ala) tetrapeptide corsslinked tetrapeptide (A2pm->D-ala)) (middle of chain)  (extracellular space)
   Genes: WP_040349264.1

35. Murein D,D-carboxypeptidase (murein5px4px4p) (periplasm) (MDDCP2ex), EC 3.4.16.4
   H2O + Three disacharide linked murein units (pentapeptide crosslinked tetrapeptide (A2pm->D-ala) tetrapeptide corsslinked tetrapeptide (A2pm->D-ala)) (middle of chain) → D-Alanine + Three disacharide linked murein units (tetrapeptide crosslinked tetrapeptide (A2pm->D-ala) & tetrapeptide corsslinked tetrapeptide (A2pm->D-ala)) (middle of chain)  (extracellular space)
   Genes: WP_004836445.1 or WP_004837570.1

36. Undecaprenyl-diphosphatase (periplasm) (UDCPDPex)
   H2O + Undecaprenyl diphosphate → H+ + Phosphate + Undecaprenyl phosphate  (extracellular space)
   Genes: WP_004837397.1

37. Undecaprenyl-diphosphatase (UDCPDP)
   H2O + Undecaprenyl diphosphate → H+ + Phosphate + Undecaprenyl phosphate  (cytosol)
   Genes: WP_004837397.1 or WP_004837674.1

38. UDPglucose 6-dehydrogenase (UDPGD), EC 1.1.1.22
   H2O + 2 NAD+ + UDPglucose → 3 H+ + 2 NADH + UDP-D-glucuronate  (cytosol)
   Genes: WP_004837263.1

Genes: WP_004837129.1, WP_004835951.1, WP_004836529.1, WP_004837211.1, WP_040349264.1, WP_004836445.1, WP_004837570.1, WP_004836330.1, WP_004836273.1, WP_004835936.1, WP_004836767.1, WP_004836216.1, WP_004836327.1, WP_004836329.1, WP_004835948.1, WP_004837701.1, WP_004837397.1, WP_004837674.1, WP_004837263.1, WP_004837128.1